A KEGG organism pathway
Organism: Bacillus sp. DU-106 (Prokaryotes > Bacteria > Bacilli > Bacillus)
The steps and any description are KEGG's general ones. This genome's genes are matched to them by orthology.
Only part of this genome's gene assignments is listed here.

[Genes]
  thiS (C3Y97_03945): sulfur carrier protein [K03154]
  moaC (C3Y97_24530): cyclic pyranopterin monophosphate synthase [K03637; EC 4.6.1.17]
  moaA (C3Y97_10555): GTP 3',8-cyclase [K03639; EC 4.1.99.22]
  moaA (C3Y97_18590): GTP 3',8-cyclase [K03639; EC 4.1.99.22]
  moaA (C3Y97_24540): GTP 3',8-cyclase [K03639; EC 4.1.99.22]

The pathway described above: Sulfur relay system - Bacillus sp. DU-106
KEGG pathway bacd04122
Class: Genetic Information Processing > Folding, sorting and degradation
